filtered-Reactions.tbl (DriesClose/Validation-PaRMMoSaHN): glycogen biosynthesis I (from ADP-D-Glucose)
Organism: an organism or community that the file does not name
10 reactions and 5 genes.

- ATP + Glucose-1-phosphate <-> PPi + ADPglucose in the cytosol. ATP:alpha-D-glucose-1-phosphate adenylyltransferase (EC 2.7.7.27), encoded by HFBJIN_25090. KEGG R00948; MetaNetX MNXR100243.
- ADPglucose + glycogen(n-1) -> ADP + Glycogen in the cytosol. glycogen synthase (ADPGlc) (EC 2.4.1.21), encoded by HFBJIN_25105.
- Amylose <-> Glycogen in the cytosol. 1,4-alpha-glucan branching enzyme (EC 2.4.1.18), encoded by HFBJIN_25110.
- Glucose-1-phosphate <-> D-glucose-6-phosphate in the cytosol. alpha-D-Glucose 1-phosphate 1,6-phosphomutase (EC 5.4.2.2, 2.7.5.1), encoded by HFBJIN_05355. KEGG R08639; MetaNetX MNXR102548.
- Ribose 1-phosphate <-> ribose-5-phosphate in the cytosol. D-Ribose 1,5-phosphomutase (EC 5.4.2.7, 2.7.5.6), encoded by HFBJIN_05355 or HFBJIN_16230. MetaNetX MNXR106810.
- alpha-D-Hexose 1-phosphate <-> alpha-D-Hexose 6-phosphate in the cytosol. alpha-D-Hexose 1-phosphate 1,6-phosphomutase (EC 5.4.2.2, 2.7.5.1), encoded by HFBJIN_05355. KEGG R03319; MetaNetX MNXR108091.
- branching glycogen -> Glycogen in the cytosol. 1,4-alpha-glucan branching enzyme (glycogen -> bglycogen) (EC 2.4.1.18), encoded by HFBJIN_25110.
- Glucose-1-phosphate <-> beta-D-Glucose 6-phosphate in the cytosol. alpha-D-glucose 1,6-phosphomutase (EC 5.4.2.2, 2.7.5.1), encoded by HFBJIN_05355.
- Ribose 1-phosphate <-> alpha-D-Ribose 5-phosphate in the cytosol. D-Ribose 1,5-phosphomutase (EC 5.4.2.7, 2.7.5.6), encoded by HFBJIN_05355 or HFBJIN_16230.
- H2O + 4 ATP + 4 Glucose-1-phosphate -> 4 PPi + 4 ADP + glycogen(n-1) in the cytosol. rxn90051_c0 (EC 2.4.1.21), encoded by HFBJIN_25105.

Genes: HFBJIN_25090, HFBJIN_05355, HFBJIN_16230, HFBJIN_25110, HFBJIN_25105